One subsystem of KBase model GCF_000007385.1, a genome-scale metabolic model of Xanthomonas oryzae pv. oryzae KACC 10331: 11 reactions and 7 genes.
The model file names no subsystems; reactions are grouped by the subsystem or pathway that their identifiers have in BiGG, VMH, KEGG or MetaCyc, so a group may be only a fragment of its pathway.

reaction | equation | compartment | EC | gene rule | PMID
pyridoxine 5'-phosphate synthase | 1-deoxy-D-xylulose5-phosphate + 3-Amino-2-oxopropyl phosphate => 2 H2O + Phosphate + H+ + Pyridoxine phosphate | cytosol | 2.6.99.2 | XOO_RS00060 | -
ATP:pyridoxine 5'-phosphotransferase | ATP + Pyridoxol <=> ADP + H+ + Pyridoxine phosphate | cytosol | 2.7.1.-, 2.7.1.35 | XOO_RS09915 | -
Pyridoxine 5-phosphate:oxygen oxidoreductase (deaminating) | O2 + Pyridoxine phosphate => Pyridoxal phosphate + H2O2 | cytosol | 1.4.3.5 | XOO_RS06040 | -
ATP:pyridoxal 5'-phosphotransferase | ATP + Pyridoxal <=> ADP + Pyridoxal phosphate + H+ | cytosol | 2.7.1.35 | XOO_RS09915 | -
D-erythrose 4-phosphate:NAD+ oxidoreductase | H2O + NAD + D-Erythrose4-phosphate => NADH + 2 H+ + 4-Phosphoerythronate | cytosol | 1.2.1.72 | XOO_RS05820 | -
NAD-dependent threonine 4-phosphate dehydrogenase | NAD + 4-(Phosphonooxy)-threonine <=> NADH + H+ + 2-Amino-3-oxo-4-phosphonooxybutyrate | cytosol | 1.1.1.262 | XOO_RS18545 | -
O-Phospho-4-hydroxy-L-threonine phospho-lyase (adding water) | H2O + 4-(Phosphonooxy)-threonine => Phosphate + 4-Hydroxy-L-threonine | cytosol | 4.2.3.1 | XOO_RS10990 | -
ATP:pyridoxal 5'-phosphotransferase | ATP + PM <=> ADP + H+ + Pyridoxamine phosphate | cytosol | 2.7.1.35 | XOO_RS09915 | -
Pyridoxamine-5'-phosphate:oxygen oxidoreductase (deaminating) | H2O + O2 + Pyridoxamine phosphate => NH3 + Pyridoxal phosphate + H2O2 | cytosol | 1.4.3.5 | XOO_RS06040 | -
O-Phospho-4-hydroxy-L-threonine:2-oxoglutarate aminotransferase | 2-Oxoglutarate + 4-(Phosphonooxy)-threonine <=> L-Glutamate + 2-Oxo-3-hydroxy-4-phosphobutanoate | cytosol | 2.6.1.52 | XOO_RS11765 | -
Pyridoxal 5-phosphate synthase | L-Glutamine + Glyceraldehyde3-phosphate + D-Ribulose5-phosphate => 3 H2O + Phosphate + Pyridoxal phosphate + L-Glutamate + H+ | cytosol | - | - | -

Genes: XOO_RS00060, XOO_RS05820, XOO_RS06040, XOO_RS18545, XOO_RS09915, XOO_RS10990, XOO_RS11765

Subsystem: Vitamin B6 metabolism